CoA synthesis in Enterococcus faecium E1861
Subsystem of AGORA2 Enterococcus faecium E1861, a genome-scale metabolic model of Enterococcus faecium E1861, version 2.01. It holds 9 reactions and 9 genes.

- apoprotein + Coenzyme A -> acyl carrier protein + proton + adenosine 3,5-bismonophosphate(4-) in the cytosol. acyl-carrier protein synthase (EC 2.7.8.7), encoded by OK5_RS13770.
- 2-Dehydropantoate + proton + Nicotinamide adenine dinucleotide phosphate - reduced -> Nicotinamide adenine dinucleotide phosphate + (R)-Pantoate in the cytosol. 2-dehydropantoate 2-reductase (EC 1.1.1.169), encoded by 1138914.3.1139.peg.
- ATP + (R)-Pantothenate -> D-4-Phosphopantothenate + ADP + proton in the cytosol. Pantothenate Kinase (EC 2.7.1.33), encoded by 1138914.3.1720_7.peg.
- D-4-Phosphopantothenate + ATP + L-cysteine -> N-((R)-4-Phosphopantothenoyl)-L-cysteine + AMP + proton + Diphosphate in the cytosol. Phosphopantothenate-Cysteine Ligase (EC 6.3.2.-, 6.3.2.5), encoded by OK5_RS11565 or OK5_RS11560.
- N-((R)-4-Phosphopantothenoyl)-L-cysteine + proton -> Carbon dioxide + Pantetheine 4-phosphate in the cytosol. Phosphopantothenoylcysteine Decarboxylase (EC 4.1.1.36), encoded by 1138914.3.1099.peg.
- ATP + proton + Pantetheine 4-phosphate -> Dephospho-CoA + Diphosphate in the cytosol. Phosphopantetheine Adenylyltransferase (Ec 2.7.7.3), encoded by 1138914.3.221_15.peg.
- ATP + Dephospho-CoA -> ADP + Coenzyme A + proton in the cytosol. Dephospho Coenzyme A Kinase (EC 2.7.1.24), encoded by 1138914.3.575_12.peg.
- ATP + pantetheine <-> ADP + proton + Pantetheine 4-phosphate in the cytosol. ATP:Pantothenate 4-Phosphotransferase (EC 2.7.1.33), encoded by 1138914.3.1720_7.peg.
- D-4-Phosphopantothenate + CTP + L-cysteine -> N-((R)-4-Phosphopantothenoyl)-L-cysteine + CMP + proton + Diphosphate in the cytosol. (R)-4-Phosphopantothenate:L-Cysteine Ligase Ec:6.3.2.5, encoded by 1138914.3.1098.peg.